Sphingolipid metabolism in Saccharomyces cerevisiae S288C
Subsystem of Model Exported from COBRA Toolbox (hongzhonglu/yeast_GEM_multi_omics_analysis), a genome-scale metabolic model of Saccharomyces cerevisiae S288C. It holds 16 reactions and 9 genes.

- ceramide-1 (C24) + H+ + NADPH + oxygen => ceramide-2' (C24) + H2O + NADP(+) in the cytoplasm. ceramide-1 hydroxylase (24C), encoded by SCS7.
- ceramide-1 (C26) + H+ + NADPH + oxygen => ceramide-2 (C26) + H2O + NADP(+) in the cytoplasm. ceramide-1 hydroxylase (26C), encoded by SUR2.
- ceramide-2 (C26) + H+ + NADPH + oxygen => ceramide-3 (C26) + H2O + NADP(+) in the cytoplasm. ceramide-3 synthase (26C), encoded by SCS7.
- ceramide-3 (C26) + H+ + NADPH + oxygen => ceramide-4 (C26) + H2O + NADP(+) in the cytoplasm. ceramide-4 synthase (26C), encoded by SCS7.
- ceramide-1 (C26) + H+ + NADPH + oxygen => ceramide-2' (C26) + H2O + NADP(+) in the cytoplasm. ceramide-1 hydroxylase (26C), encoded by SCS7.
- H2O + NAD + 2-Propynal <=> 2 H+ + NADH + Propynoate in the cytoplasm. 2-Propyn-1-al:NAD+ oxidoreductase, encoded by HFD1. added after new annotation (PR #142)
- H2O + NAD + 3alpha,7alpha-Dihydroxy-5beta-cholestan-26-al <=> 2 H+ + NADH + 3alpha,7alpha-Dihydroxy-5beta-cholestanate in the cytoplasm. 3alpha,7alpha-Dihydroxy-5beta-cholestan-26-al:NAD+ oxidoreductase, encoded by HFD1. added after new annotation (PR #142)
- ceramide-2 (C24) + H+ + NADPH + oxygen => ceramide-3 (C24) + H2O + NADP(+) in the cytoplasm. ceramide-3 synthase (24C), encoded by SCS7.
- ceramide-3 (C24) + H+ + NADPH + oxygen => ceramide-4 (C24) + H2O + NADP(+) in the cytoplasm. ceramide-4 synthase (24C), encoded by SCS7.
- lignoceric acid + phytosphingosine => ceramide-2 (C24) + H2O in the cytoplasm. phytoceramidase, encoded by YPC1. model.S(611,708) curated (PR #222)
- phytosphingosine 1-phosphate => 2-hydroxyhexadecanal + O-phosphoethanolamine in the cytoplasm. Phytosphingosine phosphate lyase, encoded by DPL1.
- sphinganine 1-phosphate => hexadecanal + O-phosphoethanolamine in the cytoplasm. sphinganine phosphate lyase, encoded by DPL1.
- H2O + phytosphingosine 1-phosphate => phosphate + phytosphingosine in the cytoplasm. sphingoid base-phosphate phosphatase (phytosphingosine 1-phosphate), encoded by LCB3 or YSR3.
- ATP + phytosphingosine => ADP + H+ + phytosphingosine 1-phosphate in the cytoplasm. sphingolipid long chain base kinase (phytosphingosine), encoded by LCB5 or LCB4.
- H2O + sphinganine 1-phosphate => phosphate + sphinganine in the cytoplasm. sphingoid base-phosphate phosphatase (sphinganine 1-phosphatase), encoded by LCB3 or YSR3.
- ATP + sphinganine => ADP + H+ + sphinganine 1-phosphate in the cytoplasm. sphingolipid long chain base kinase (sphinganine), encoded by LCB5 or LCB4.